eciCW773-isozyme (HanhanXioyoge/ECOMAP): Tyrosine, Tryptophan, and Phenylalanine Metabolism
Organism: Corynebacterium glutamicum ATCC 13032
17 reactions and 16 genes.
The model file names no subsystems; reactions are grouped by the subsystem or pathway that their identifiers have in BiGG, VMH, KEGG or MetaCyc, so a group may be only a fragment of its pathway.

reaction | equation | compartment | EC | gene rule | PMID
shikimate kinase | ATP + Shikimate + 0.0851019 prot_pool -> ADP + H+ + Shikimate 5-phosphate | cytosol | 2.7.1.71 | Cgl1622 | -
3-phosphoshikimate 1-carboxyvinyltransferase | Phosphoenolpyruvate + Shikimate 5-phosphate + 0.126467 prot_pool -> 5-O-(1-Carboxyvinyl)-3-phosphoshikimate + Phosphate | cytosol | 2.5.1.19 | Cgl0764 | -
chorismate synthase | 5-O-(1-Carboxyvinyl)-3-phosphoshikimate + 55.8531 prot_pool -> chorismate + Phosphate | cytosol | 4.2.3.5 | Cgl1623 | -
anthranilate synthase | chorismate + L-Glutamine + 0.113518 prot_pool -> Anthranilate + L-Glutamate + H+ + Pyruvate | cytosol | 4.1.3.27 | Cgl3029 and Cgl3031 | -
anthranilate phosphoribosyltransferase | Anthranilate + 5-Phospho-alpha-D-ribose 1-diphosphate + 4.62538 prot_pool -> Diphosphate + N-(5-Phospho-D-ribosyl)anthranilate | cytosol | 2.4.2.18 | Cgl3032 | -
phosphoribosylanthranilate isomerase (irreversible) | N-(5-Phospho-D-ribosyl)anthranilate + 1.26319 prot_pool -> 1-(2-Carboxyphenylamino)-1-deoxy-D-ribulose 5-phosphate | cytosol | 4.1.1.48 | Cgl3033 | -
indole-3-glycerol-phosphate synthase | 1-(2-Carboxyphenylamino)-1-deoxy-D-ribulose 5-phosphate + H+ + 1.26319 prot_pool -> C'-(3-Indolyl)-glycerol 3-phosphate + CO2 + H2O | cytosol | 4.1.1.48 | Cgl3033 | -
tryptophan synthase (indoleglycerol phosphate) | C'-(3-Indolyl)-glycerol 3-phosphate + L-Serine + 0.851276 prot_pool -> Glyceraldehyde 3-phosphate + H2O + L-Tryptophan | cytosol | 4.2.1.20 | Cgl3034 and Cgl3035 | -
tryptophan synthase (indoleglycerol phosphate) | C'-(3-Indolyl)-glycerol 3-phosphate + 0.583867 prot_pool -> Glyceraldehyde 3-phosphate + Indole | cytosol | 4.2.1.20 | Cgl3034 and Cgl3035 | -
tryptophan synthase (indole) | Indole + L-Serine + 0.583867 prot_pool -> H2O + L-Tryptophan | cytosol | 4.2.1.20 | Cgl3034 and Cgl3035 | -
chorismate mutase | chorismate + 3.05079 prot_pool -> Prephenate | cytosol | 5.4.99.5 | Cgl0853 | -
prephenate dehydrogenase | Nicotinamide adenine dinucleotide + Prephenate + 0.0591582 prot_pool -> 3-(4-Hydroxyphenyl)pyruvate + CO2 + Nicotinamide adenine dinucleotide - reduced | cytosol | 1.3.1.12 | Cgl0226 | -
prephenate dehydratase | H+ + Prephenate + 0.00485105 prot_pool -> CO2 + H2O + Phenylpyruvate | cytosol | 4.2.1.51 | Cgl2899 | -
3-phosphoshikimate 1-carboxyvinyltransferase (reversible) | 5-O-(1-Carboxyvinyl)-3-phosphoshikimate + Phosphate + 2.34198 prot_pool -> Phosphoenolpyruvate + Shikimate 5-phosphate | cytosol | 2.5.1.19 | Cgl0764 | -
3-deoxy-D-arabino-heptulosonate 7-phosphate synthetase | D-Erythrose 4-phosphate + H2O + Phosphoenolpyruvate + 15.1571 prot_pool -> 2-Dehydro-3-deoxy-D-arabino-heptonate 7-phosphate + Phosphate | cytosol | 2.5.1.54 | Cgl0990 and Cgl2178 | -
3-dehydroquinate synthase | 2-Dehydro-3-deoxy-D-arabino-heptonate 7-phosphate + 0.000431756 prot_pool -> 3-Dehydroquinate + Phosphate | cytosol | 4.2.3.4 | Cgl1621 | -
3-dehydroquinate dehydratase, irreversible | 3-Dehydroquinate + 0.98533 prot_pool -> 3-Dehydroshikimate + H2O | cytosol | 4.2.1.10 | Cgl0423 | -